One subsystem of bin_003 (David-Lee86/min-com-choc), a genome-scale metabolic model of an organism or community that the file does not name: 3 reactions and 1 gene.

1. D-glucose-6-phosphate:NAD+ oxidoreductase
   D-glucopyranose 6-phosphate + NAD+ → 3-dehydro-D-glucose 6-phosphate + NADH + H+  (cytosol)
   Genes: bin_003_contig9_78270_79190_-

2. kanosamine-6-phosphate:2-oxoglutarate aminotransferase
   3-dehydro-D-glucose 6-phosphate + L-glutamate → D-kanosamine 6-phosphate + 2-oxoglutarate  (cytosol)

3. kanosamine-6-phosphate phosphohydrolase
   D-kanosamine 6-phosphate + H2O → kanosamine + phosphate  (cytosol)

Subsystem: kanosamine biosynthesis II